# Tryptophan metabolism - Granulibacter bethesdensis CGDNIH2
KEGG pathway gbh00380
Organism: Granulibacter bethesdensis CGDNIH2 (Prokaryotes > Bacteria > Alphaproteobacteria > Granulibacter)
Derived from the reference map by orthology, which does not show that the pathway is active here.
Only part of this genome's gene assignments is listed here.
Class: Metabolism > Amino acid metabolism

Reactions
  5-Hydroxy-L-tryptophan => Serotonin. 5-Hydroxy-L-tryptophan <=> Serotonin + CO2 (R02701, EC 4.1.1.28). Catalysed by aromatic-L-amino-acid/L-tryptophan decarboxylase: GbCGDNIH2_0718.
  L-Tryptophan => Tryptamine. L-Tryptophan <=> Tryptamine + CO2 (R00685, EC 4.1.1.105, 4.1.1.28). Catalysed by aromatic-L-amino-acid/L-tryptophan decarboxylase: GbCGDNIH2_0718.
  3-Hydroxyanthranilate => Cinnavalininate. 2 3-Hydroxyanthranilate + 4 Oxygen <=> Cinnavalininate + 2 Superoxide + 2 Hydrogen peroxide + 2 H+ (R02670, EC 1.11.1.21, 1.11.1.6). Catalysed by catalase: GbCGDNIH2_1598, GbCGDNIH2_1615, GbCGDNIH2_1969; catalase-peroxidase: GbCGDNIH2_1677.
  (Indol-3-yl)acetamide => Indole-3-acetate. (Indol-3-yl)acetamide + H2O <=> Indole-3-acetate + Ammonia (R03096, EC 3.5.1.4). Catalysed by amidase: GbCGDNIH2_1839.
  2-Oxoadipate => Glutaryl-CoA. 2-Oxoadipate + CoA + NAD+ <=> Glutaryl-CoA + CO2 + NADH + H+ (R01933, EC 1.2.1.-). Catalysed by dihydrolipoyl dehydrogenase: GbCGDNIH2_1187, GbCGDNIH2_2066; 2-oxoglutarate dehydrogenase E2 component (dihydrolipoamide succinyltransferase): GbCGDNIH2_2067.
  Acetoacetyl-CoA => Acetyl-CoA. 2 Acetyl-CoA <=> CoA + Acetoacetyl-CoA (R00238, EC 2.3.1.9). Catalysed by acetyl-CoA C-acetyltransferase: GbCGDNIH2_0447.
  5-Hydroxykynurenine => 5-Hydroxykynurenamine. 5-Hydroxykynurenamine + CO2 <=> 5-Hydroxykynurenine (R04909, EC 4.1.1.28). Catalysed by aromatic-L-amino-acid/L-tryptophan decarboxylase: GbCGDNIH2_0718.
